2775506928_genes (wtscott31/megasphaera-mjr8396c-gem): L-lysine degradation IV
Organism: Megasphaera sp. MJR8396C
3 reactions and 4 genes.

- Succinyl-CoA + Meglutol <-> Succinate + HMG-CoA in the cytosol. succinyl-CoA:3-hydroxy-3-methylglutarate CoA-transferase (EC 2.8.3.13), encoded by 2776381232 or 2776381414. KEGG R02084; MetaNetX MNXR107306.
- 2-Oxoglutarate + 5-Aminopentanoate <-> L-Glutamate + 5-Oxopentanoate in the cytosol. 5-Aminopentanoate:2-oxoglutarate aminotransferase (EC 2.6.1.48), no gene assigned. KEGG R02274; MetaNetX MNXR95904.
- H2O + NAD + 5-Oxopentanoate <-> 2 H+ + NADH + Glutarate in the cytosol. glutarate-semialdehyde:NAD+ oxidoreductase (EC 1.2.1.20), encoded by 2776383028 or 2776383276. KEGG R02401; MetaNetX MNXR102248.